Folate transport and metabolism - Chelativorans sp. BNC1
KEGG pathway mes04981
Organism: Chelativorans sp. BNC1 (Prokaryotes > Bacteria > Alphaproteobacteria > Chelativorans)
The steps and any description are KEGG's general ones. This genome's genes are matched to them by orthology.
Class: Organismal Systems > Digestive system

[Genes]
Meso_3196: 5-formyltetrahydrofolate cyclo-ligase [K01934; EC 6.3.3.2]
Meso_1750: dihydrofolate reductase [K00287; EC 1.5.1.3]
Meso_1134: serine hydroxymethyltransferase [K00600; EC 2.1.2.1]
Meso_4270: serine hydroxymethyltransferase [K00600; EC 2.1.2.1]
Meso_1751: thymidylate synthase [K00560; EC 2.1.1.45]
Meso_0328: methionine synthase (B12-dependent) [K00548; EC 2.1.1.13]
